A KEGG organism pathway
Organism: Chlamydia trachomatis G/9301 (Prokaryotes > Bacteria > Chlamydiota > Chlamydia)
Genes are placed on KEGG's reference pathway by orthology. The organism may not use every step.

Reaction sequence 1 (genes listed for only part of it)
1) UDP-N-acetyl-alpha-D-glucosamine => UDP-3-O-(3-hydroxytetradecanoyl)-N-acetylglucosamine. (3R)-3-Hydroxytetradecanoyl-[acyl-carrier protein] + UDP-N-acetyl-alpha-D-glucosamine <=> Acyl-carrier protein + UDP-3-O-(3-hydroxytetradecanoyl)-N-acetylglucosamine (R04567, EC 2.3.1.129). Catalysed by UDP-N-acetylglucosamine acyltransferase: CTG9301_02795.
2) UDP-3-O-(3-hydroxytetradecanoyl)-N-acetylglucosamine => UDP-3-O-(3-hydroxytetradecanoyl)-D-glucosamine. UDP-3-O-(3-hydroxytetradecanoyl)-N-acetylglucosamine + H2O <=> UDP-3-O-(3-hydroxytetradecanoyl)-D-glucosamine + Acetate (R04587, EC 3.5.1.108). Catalysed by UDP-3-O-[3-hydroxymyristoyl] N-acetylglucosamine deacetylase: lpxC (CTG9301_02805).
3) UDP-3-O-(3-hydroxytetradecanoyl)-D-glucosamine => UDP-2,3-bis(3-hydroxytetradecanoyl)glucosamine. UDP-3-O-(3-hydroxytetradecanoyl)-D-glucosamine + (3R)-3-Hydroxytetradecanoyl-[acyl-carrier protein] <=> UDP-2,3-bis(3-hydroxytetradecanoyl)glucosamine + Acyl-carrier protein (R04550, EC 2.3.1.191). Catalysed by UDP-3-O-[3-hydroxymyristoyl] glucosamine N-acyltransferase: lpxD (CTG9301_01250).
4) UDP-2,3-bis(3-hydroxytetradecanoyl)glucosamine => Lipid X. Reaction R04549. No gene is listed for this step.
5) UDP-2,3-bis(3-hydroxytetradecanoyl)glucosamine + Lipid X => Lipid A disaccharide. UDP-2,3-bis(3-hydroxytetradecanoyl)glucosamine + Lipid X <=> UDP + Lipid A disaccharide (R04606, EC 2.4.1.182). Catalysed by lipid-A-disaccharide synthase: lpxB (CTG9301_02130).
6) Lipid A disaccharide => 2,3,2'3'-Tetrakis(3-hydroxytetradecanoyl)-D-glucosaminyl-1,6-beta-D-glucosamine 1,4'-bisphosphate. ATP + Lipid A disaccharide <=> ADP + 2,3,2'3'-Tetrakis(3-hydroxytetradecanoyl)-D-glucosaminyl-1,6-beta-D-glucosamine 1,4'-bisphosphate (R04657, EC 2.7.1.130). Catalysed by tetraacyldisaccharide 4'-kinase: lpxK (CTG9301_02085).
7) 2,3,2'3'-Tetrakis(3-hydroxytetradecanoyl)-D-glucosaminyl-1,6-beta-D-glucosamine 1,4'-bisphosphate => 3-Deoxy-D-manno-octulosonyl-lipid IV(A). 2,3,2'3'-Tetrakis(3-hydroxytetradecanoyl)-D-glucosaminyl-1,6-beta-D-glucosamine 1,4'-bisphosphate + CMP-3-deoxy-D-manno-octulosonate <=> 3-Deoxy-D-manno-octulosonyl-lipid IV(A) + CMP (R04658, EC 2.4.99.12). Catalysed by 3-deoxy-D-manno-octulosonic-acid transferase: CTG9301_01070.
8) 3-Deoxy-D-manno-octulosonyl-lipid IV(A) => KDO2-lipid IVA. 3-Deoxy-D-manno-octulosonyl-lipid IV(A) + CMP-3-deoxy-D-manno-octulosonate <=> KDO2-lipid IVA + CMP (R05074, EC 2.4.99.13). Catalysed by 3-deoxy-D-manno-octulosonic-acid transferase: CTG9301_01070.
9) KDO2-lipid IVA => Lauroyl-KDO2-lipid IV(A). Dodecanoyl-[acyl-carrier protein] + KDO2-lipid IVA <=> Lauroyl-KDO2-lipid IV(A) + Acyl-carrier protein (R05146, EC 2.3.1.241). Catalysed by Kdo2-lipid IVA lauroyltransferase/acyltransferase: CTG9301_00055.
10) Lauroyl-KDO2-lipid IV(A) => KDO2-lipid A. Reaction R05075. No gene is listed for this step.

Further reactions
D-Arabinose 5-phosphate => 3-Deoxy-D-manno-octulosonate 8-phosphate. 3-Deoxy-D-manno-octulosonate 8-phosphate + Orthophosphate <=> Phosphoenolpyruvate + D-Arabinose 5-phosphate + H2O (R03254, EC 2.5.1.55). Catalysed by 2-dehydro-3-deoxyphosphooctonate aldolase (KDO 8-P synthase): CTG9301_03465.
3-Deoxy-D-manno-octulosonate => CMP-3-deoxy-D-manno-octulosonate. CTP + 3-Deoxy-D-manno-octulosonate <=> Diphosphate + CMP-3-deoxy-D-manno-octulosonate (R03351, EC 2.7.7.38). Catalysed by 3-deoxy-manno-octulosonate cytidylyltransferase (CMP-KDO synthetase): CTG9301_00940.
Octadecanoyl-[acyl-carrier protein] + H. pylori KDO2-lipid IVA <=> Stearoyl-KDO2-lipid IVA + Acyl-carrier protein (R12193, EC 2.3.1.-). Catalysed by Kdo2-lipid IVA lauroyltransferase/acyltransferase: CTG9301_00055.
D-Arabinose 5-phosphate <=> D-Ribulose 5-phosphate (R01530, EC 5.3.1.13). Catalysed by arabinose-5-phosphate isomerase: CTG9301_02065.
3-Deoxy-D-manno-octulosonyl-lipid IV(A) + CMP-3-deoxy-D-manno-octulosonate <=> Di[3-deoxy-D-manno-octulosonyl]-lipid IV(A) + CMP (R06285, EC 2.4.99.13). Catalysed by 3-deoxy-D-manno-octulosonic-acid transferase: CTG9301_01070.

This pathway is Lipopolysaccharide biosynthesis - Chlamydia trachomatis G/9301.
KEGG pathway ctv00540
Class: Metabolism > Glycan biosynthesis and metabolism
